Reactions with no subsystem in Escherichia coli str. K-12 substr. MG1655
Subsystem of E. coli pgi16h (JBEI/jqmm), a genome-scale metabolic model of Escherichia coli str. K-12 substr. MG1655. It holds 2 reactions and 1 gene.

- L Lactate + Ubiquinone 8 → Pyruvate + Ubiquinol 8 in the cytosol. L-Lactate dehydrogenase (ubiquinone) (EC 1.1.2.3), encoded by lldD.
- L Lactate + Menaquinone 8 → Menaquinol 8 + Pyruvate in the cytosol. L-Lactate dehydrogenase (menaquinone) (EC 1.1.2.3), encoded by lldD.